A KEGG organism pathway
Organism: Paracoccus yeei (Prokaryotes > Bacteria > Alphaproteobacteria > Paracoccus) (part 1 of 3)
Derived from the reference map by orthology, which does not show that the pathway is active here.

[Reaction sequence 1]
Step 1: Pyruvate <=> (S)-2-Acetolactate. (S)-2-Acetolactate + CO2 <=> 2 Pyruvate (R00226, EC 2.2.1.6). Catalysed by acetolactate synthase I/II/III large subunit: A6J80_06140, A6J80_14610; acetolactate synthase I/III small subunit: A6J80_14605.
Step 2: (S)-2-Acetolactate <=> 3-Hydroxy-3-methyl-2-oxobutanoic acid (R05071, EC 1.1.1.86). Catalysed by ketol-acid reductoisomerase: A6J80_19310.
Step 3: 3-Hydroxy-3-methyl-2-oxobutanoic acid <=> (R)-2,3-Dihydroxy-3-methylbutanoate. (R)-2,3-Dihydroxy-3-methylbutanoate + NADP+ <=> 3-Hydroxy-3-methyl-2-oxobutanoic acid + NADPH + H+ (R04440, EC 1.1.1.86). Catalysed by ketol-acid reductoisomerase: A6J80_19310.
  Alternative to steps 2-3: (S)-2-Acetolactate => (R)-2,3-Dihydroxy-3-methylbutanoate. (R)-2,3-Dihydroxy-3-methylbutanoate + NADP+ <=> (S)-2-Acetolactate + NADPH + H+ (R04439, EC 1.1.1.86). Catalysed by ketol-acid reductoisomerase: A6J80_19310.
Step 4: (R)-2,3-Dihydroxy-3-methylbutanoate <=> 3-Methyl-2-oxobutanoic acid. (R)-2,3-Dihydroxy-3-methylbutanoate <=> 3-Methyl-2-oxobutanoic acid + H2O (R04441, EC 4.2.1.9). Catalysed by dihydroxy-acid dehydratase: A6J80_00465.
Step 5: 3-Methyl-2-oxobutanoic acid <=> L-Valine. L-Valine + 2-Oxoglutarate <=> 3-Methyl-2-oxobutanoic acid + L-Glutamate (R01214, EC 2.6.1.42). Catalysed by branched-chain amino acid aminotransferase: A6J80_11520, A6J80_20565.
Step 6: New starting compound: 2-Oxobutanoate <=> (S)-2-Aceto-2-hydroxybutanoate. Pyruvate + 2-Oxobutanoate <=> (S)-2-Aceto-2-hydroxybutanoate + CO2 (R08648, EC 2.2.1.6). Catalysed by acetolactate synthase I/II/III large subunit: A6J80_06140, A6J80_14610; acetolactate synthase I/III small subunit: A6J80_14605.
Step 7: (S)-2-Aceto-2-hydroxybutanoate <=> (R)-3-Hydroxy-3-methyl-2-oxopentanoate (R05069, EC 1.1.1.86). Catalysed by ketol-acid reductoisomerase: A6J80_19310.
Step 8: (R)-3-Hydroxy-3-methyl-2-oxopentanoate <=> (R)-2,3-Dihydroxy-3-methylpentanoate. (R)-2,3-Dihydroxy-3-methylpentanoate + NADP+ <=> (R)-3-Hydroxy-3-methyl-2-oxopentanoate + NADPH + H+ (R05068, EC 1.1.1.86). Catalysed by ketol-acid reductoisomerase: A6J80_19310.
Step 9: (R)-2,3-Dihydroxy-3-methylpentanoate <=> (S)-3-Methyl-2-oxopentanoic acid. (R)-2,3-Dihydroxy-3-methylpentanoate <=> (S)-3-Methyl-2-oxopentanoic acid + H2O (R05070, EC 4.2.1.9). Catalysed by dihydroxy-acid dehydratase: A6J80_00465.
Step 10: (S)-3-Methyl-2-oxopentanoic acid <=> L-Isoleucine. L-Isoleucine + 2-Oxoglutarate <=> (S)-3-Methyl-2-oxopentanoic acid + L-Glutamate (R02199, EC 2.6.1.42). Catalysed by branched-chain amino acid aminotransferase: A6J80_11520, A6J80_20565.

[Reaction sequence 2]
Step 1: D-Glyceraldehyde 3-phosphate + Pyruvate <=> 1-Deoxy-D-xylulose 5-phosphate. Pyruvate + D-Glyceraldehyde 3-phosphate <=> 1-Deoxy-D-xylulose 5-phosphate + CO2 (R05636, EC 2.2.1.7). Catalysed by 1-deoxy-D-xylulose-5-phosphate synthase: dxs (A6J80_08305).
Step 2: 1-Deoxy-D-xylulose 5-phosphate <=> 2-C-Methyl-D-erythritol 4-phosphate. 2-C-Methyl-D-erythritol 4-phosphate + NADP+ <=> 1-Deoxy-D-xylulose 5-phosphate + NADPH + H+ (R05688, EC 1.1.1.267). Catalysed by 1-deoxy-D-xylulose-5-phosphate reductoisomerase: A6J80_18585.
Step 3: 2-C-Methyl-D-erythritol 4-phosphate <=> 4-(Cytidine 5'-diphospho)-2-C-methyl-D-erythritol. 2-C-Methyl-D-erythritol 4-phosphate + CTP <=> 4-(Cytidine 5'-diphospho)-2-C-methyl-D-erythritol + Diphosphate (R05633, EC 2.7.7.60). Catalysed by 2-C-methyl-D-erythritol 4-phosphate cytidylyltransferase / 2-C-methyl-D-erythritol 2,4-cyclodiphosphate synthase: A6J80_02625.
Step 4: 4-(Cytidine 5'-diphospho)-2-C-methyl-D-erythritol <=> 2-Phospho-4-(cytidine 5'-diphospho)-2-C-methyl-D-erythritol. 4-(Cytidine 5'-diphospho)-2-C-methyl-D-erythritol + ATP <=> 2-Phospho-4-(cytidine 5'-diphospho)-2-C-methyl-D-erythritol + ADP (R05634, EC 2.7.1.148). Catalysed by 4-diphosphocytidyl-2-C-methyl-D-erythritol kinase: A6J80_08210.
Step 5: 2-Phospho-4-(cytidine 5'-diphospho)-2-C-methyl-D-erythritol <=> 2-C-Methyl-D-erythritol 2,4-cyclodiphosphate. 2-Phospho-4-(cytidine 5'-diphospho)-2-C-methyl-D-erythritol <=> 2-C-Methyl-D-erythritol 2,4-cyclodiphosphate + CMP (R05637, EC 4.6.1.12). Catalysed by 2-C-methyl-D-erythritol 4-phosphate cytidylyltransferase / 2-C-methyl-D-erythritol 2,4-cyclodiphosphate synthase: A6J80_02625.
Step 6: 2-C-Methyl-D-erythritol 2,4-cyclodiphosphate <=> 1-Hydroxy-2-methyl-2-butenyl 4-diphosphate. 2-C-Methyl-D-erythritol 2,4-cyclodiphosphate + 2 Reduced ferredoxin <=> 1-Hydroxy-2-methyl-2-butenyl 4-diphosphate + H2O + 2 Oxidized ferredoxin (R08689, EC 1.17.7.1). Catalysed by (E)-4-hydroxy-3-methylbut-2-enyl-diphosphate synthase: A6J80_03995. Alternatively: 1-Hydroxy-2-methyl-2-butenyl 4-diphosphate + H2O + Oxidized flavodoxin <=> 2-C-Methyl-D-erythritol 2,4-cyclodiphosphate + Reduced flavodoxin (R10859, EC 1.17.7.3). Catalysed by (E)-4-hydroxy-3-methylbut-2-enyl-diphosphate synthase: A6J80_03995.
Step 7: 1-Hydroxy-2-methyl-2-butenyl 4-diphosphate <=> Isopentenyl diphosphate. 1-Hydroxy-2-methyl-2-butenyl 4-diphosphate + 2 Reduced ferredoxin + 2 H+ <=> Isopentenyl diphosphate + 2 Oxidized ferredoxin + H2O (R05884, EC 1.17.7.4). Catalysed by 4-hydroxy-3-methylbut-2-en-1-yl diphosphate reductase: A6J80_18275.
Step 8: Isopentenyl diphosphate <=> Dimethylallyl diphosphate (R01123, EC 5.3.3.2). Catalysed by isopentenyl-diphosphate Delta-isomerase: A6J80_22045.

[Reaction sequence 3]
Step 1: Phosphoenolpyruvate + D-Erythrose 4-phosphate <=> 2-Dehydro-3-deoxy-D-arabino-heptonate 7-phosphate. Phosphoenolpyruvate + D-Erythrose 4-phosphate + H2O <=> 2-Dehydro-3-deoxy-D-arabino-heptonate 7-phosphate + Orthophosphate (R01826, EC 2.5.1.54). Catalysed by 3-deoxy-7-phosphoheptulonate synthase: A6J80_18975.
Step 2: 2-Dehydro-3-deoxy-D-arabino-heptonate 7-phosphate <=> 3-Dehydroquinate. 2-Dehydro-3-deoxy-D-arabino-heptonate 7-phosphate <=> 3-Dehydroquinate + Orthophosphate (R03083, EC 4.2.3.4). Catalysed by 3-dehydroquinate synthase: A6J80_19125.
Step 3: 3-Dehydroquinate <=> 3-Dehydroshikimate. 3-Dehydroquinate <=> 3-Dehydroshikimate + H2O (R03084, EC 4.2.1.10). Catalysed by 3-dehydroquinate dehydratase II: aroQ (A6J80_09985).
Step 4: 3-Dehydroshikimate <=> Shikimate. Shikimate + NADP+ <=> 3-Dehydroshikimate + NADPH + H+ (R02413, EC 1.1.1.25). Catalysed by shikimate dehydrogenase: A6J80_09580, A6J80_13580.
Step 5: Shikimate <=> Shikimate 3-phosphate. ATP + Shikimate <=> ADP + Shikimate 3-phosphate (R02412, EC 2.7.1.71). Catalysed by shikimate kinase: A6J80_19130.
Step 6: Shikimate 3-phosphate <=> 5-O-(1-Carboxyvinyl)-3-phosphoshikimate. Phosphoenolpyruvate + Shikimate 3-phosphate <=> Orthophosphate + 5-O-(1-Carboxyvinyl)-3-phosphoshikimate (R03460, EC 2.5.1.19). Catalysed by 3-phosphoshikimate 1-carboxyvinyltransferase: aroA (A6J80_15565).
Step 7: 5-O-(1-Carboxyvinyl)-3-phosphoshikimate <=> Chorismate. 5-O-(1-Carboxyvinyl)-3-phosphoshikimate <=> Chorismate + Orthophosphate (R01714, EC 4.2.3.5). Catalysed by chorismate synthase: A6J80_14670.

[Reaction sequence 4]
Step 1: Chorismate <=> Anthranilate. Chorismate + Ammonia <=> Anthranilate + Pyruvate + H2O (R00985, EC 4.1.3.27). Catalysed by anthranilate synthase component I: A6J80_15210; anthranilate synthase component II: A6J80_15190. Alternatively: Chorismate + L-Glutamine <=> Anthranilate + Pyruvate + L-Glutamate (R00986, EC 4.1.3.27). Catalysed by anthranilate synthase component I: A6J80_15210; anthranilate synthase component II: A6J80_15190.
Step 2: Anthranilate <=> N-(5-Phospho-D-ribosyl)anthranilate. N-(5-Phospho-D-ribosyl)anthranilate + Diphosphate <=> Anthranilate + 5-Phospho-alpha-D-ribose 1-diphosphate (R01073, EC 2.4.2.18). Catalysed by anthranilate phosphoribosyltransferase: trpD (A6J80_15185).
Step 3: N-(5-Phospho-D-ribosyl)anthranilate <=> 1-(2-Carboxyphenylamino)-1-deoxy-D-ribulose 5-phosphate (R03509, EC 5.3.1.24). Catalysed by phosphoribosylanthranilate isomerase: A6J80_02510.
Step 4: 1-(2-Carboxyphenylamino)-1-deoxy-D-ribulose 5-phosphate <=> Indoleglycerol phosphate. 1-(2-Carboxyphenylamino)-1-deoxy-D-ribulose 5-phosphate <=> Indoleglycerol phosphate + CO2 + H2O (R03508, EC 4.1.1.48). Catalysed by indole-3-glycerol phosphate synthase: A6J80_15175.
Step 5: Indoleglycerol phosphate <=> L-Tryptophan. L-Serine + Indoleglycerol phosphate <=> L-Tryptophan + D-Glyceraldehyde 3-phosphate + H2O (R02722, EC 4.2.1.20). Catalysed by tryptophan synthase alpha chain: A6J80_08555; tryptophan synthase beta chain: trpB (A6J80_02505).

[Reaction sequence 5 (genes listed for only part of it)]
Step 1: Geranylgeranyl diphosphate <=> Prephytoene diphosphate. 2 Geranylgeranyl diphosphate <=> Diphosphate + Prephytoene diphosphate (R02065, EC 2.5.1.32). Catalysed by 15-cis-phytoene synthase: A6J80_18100, A6J80_22060.
Step 2: Prephytoene diphosphate <=> 15-cis-Phytoene. Prephytoene diphosphate <=> Diphosphate + 15-cis-Phytoene (R04218, EC 2.5.1.32). Catalysed by 15-cis-phytoene synthase: A6J80_18100, A6J80_22060.
Step 3: 15-cis-Phytoene <=> 15,9'-dicis-Phytofluene. Reaction R09653. No gene is listed for this step.
Step 4: 15,9'-dicis-Phytofluene <=> 9,15,9'-tricis-zeta-Carotene. Reaction R09654. No gene is listed for this step.
Step 5: 9,15,9'-tricis-zeta-Carotene <=> 9,9'-dicis-zeta-Carotene. Reaction R09655. No gene is listed for this step.
Step 6: 9,9'-dicis-zeta-Carotene <=> 7,9,9'-tricis-Neurosporene. Reaction R09656. No gene is listed for this step.
Step 7: 7,9,9'-tricis-Neurosporene <=> 7,9,7',9'-tetracis-Lycopene. Reaction R09658. No gene is listed for this step.
Step 8: 7,9,7',9'-tetracis-Lycopene <=> Lycopene. Reaction R07512. No gene is listed for this step.
Step 9: From the product of step 2: 15-cis-Phytoene <=> all-trans-Phytofluene. 15-cis-Phytoene + Acceptor <=> all-trans-Phytofluene + Reduced acceptor (R09692, EC 1.3.99.28, 1.3.99.29, 1.3.99.31). Catalysed by phytoene desaturase: A6J80_22065.
Step 10: all-trans-Phytofluene <=> all-trans-zeta-Carotene. all-trans-Phytofluene + Acceptor <=> all-trans-zeta-Carotene + Reduced acceptor (R04787, EC 1.3.99.28, 1.3.99.29, 1.3.99.31). Catalysed by phytoene desaturase: A6J80_22065.
Step 11: all-trans-zeta-Carotene <=> all-trans-Neurosporene. all-trans-zeta-Carotene + Reduced acceptor + Oxygen <=> all-trans-Neurosporene + 2 H2O + Acceptor (R04798, EC 1.3.99.26, 1.3.99.28, 1.3.99.31). Catalysed by phytoene desaturase: A6J80_22065.
Step 12: all-trans-Neurosporene <=> Lycopene. all-trans-Neurosporene + Reduced acceptor + Oxygen <=> Lycopene + Acceptor + 2 H2O (R04800, EC 1.3.99.26, 1.3.99.31). Catalysed by phytoene desaturase: A6J80_22065.

[Reaction sequence 6]
Step 1: D-Glucose 1-phosphate <=> ADP-glucose. ATP + D-Glucose 1-phosphate <=> Diphosphate + ADP-glucose (R00948, EC 2.7.7.27). Catalysed by glucose-1-phosphate adenylyltransferase: A6J80_02280, glgC (A6J80_13450).
Step 2: ADP-glucose <=> Amylose. ADP-glucose + Amylose <=> ADP + Amylose (R02421, EC 2.4.1.21). Catalysed by starch synthase: A6J80_13445.
Step 3: Amylose <=> Starch (R02110, EC 2.4.1.18). Catalysed by 1,4-alpha-glucan branching enzyme: A6J80_13455.
Step 4: Starch <=> Maltodextrin. Starch + n H2O <=> (n+1) Maltodextrin (R11261, EC 3.2.1.68). Catalysed by isoamylase: glgX (A6J80_02275), glgX (A6J80_13440).
Step 5: Maltodextrin <=> 1-alpha-D-[(1->4)-alpha-D-Glucosyl](n-1)-alpha-D-glucopyranoside (R01824, EC 5.4.99.15). Catalysed by (1->4)-alpha-D-glucan 1-alpha-D-glucosylmutase: treY (A6J80_14525).
Step 6: 1-alpha-D-[(1->4)-alpha-D-Glucosyl](n-1)-alpha-D-glucopyranoside <=> alpha,alpha-Trehalose. 1-alpha-D-[(1->4)-alpha-D-Glucosyl](n-1)-alpha-D-glucopyranoside + H2O <=> alpha,alpha-Trehalose + Maltodextrin (R11256, EC 3.2.1.141). Catalysed by maltooligosyltrehalose trehalohydrolase: treZ (A6J80_14530).

[Reaction sequence 7]
Step 1: 3-Methyl-2-oxobutanoic acid + Acetyl-CoA <=> alpha-Isopropylmalate. alpha-Isopropylmalate + CoA <=> Acetyl-CoA + 3-Methyl-2-oxobutanoic acid + H2O (R01213, EC 2.3.3.13). Catalysed by 2-isopropylmalate synthase: A6J80_03775, A6J80_18095.
Step 2: alpha-Isopropylmalate <=> (2R,3S)-3-Isopropylmalate. alpha-Isopropylmalate <=> 2-Isopropylmaleate + H2O (R03968, EC 4.2.1.33). Catalysed by 3-isopropylmalate/(R)-2-methylmalate dehydratase large subunit: leuC (A6J80_12170); 3-isopropylmalate/(R)-2-methylmalate dehydratase small subunit: leuD (A6J80_12160). Then: (2R,3S)-3-Isopropylmalate <=> 2-Isopropylmaleate + H2O (R04001, EC 4.2.1.33). Catalysed by 3-isopropylmalate/(R)-2-methylmalate dehydratase large subunit: leuC; 3-isopropylmalate/(R)-2-methylmalate dehydratase small subunit: leuD.
Step 3: (2R,3S)-3-Isopropylmalate => 4-Methyl-2-oxopentanoate. (2R,3S)-3-Isopropylmalate + NAD+ <=> (2S)-2-Isopropyl-3-oxosuccinate + NADH + H+ (R04426, EC 1.1.1.85). Catalysed by 3-isopropylmalate dehydrogenase: leuB (A6J80_08130). Then: 4-Methyl-2-oxopentanoate + CO2 <=> (2S)-2-Isopropyl-3-oxosuccinate (R01652). Non-enzymatic.

[Reaction sequence 8]
Step 1: D-Glucose 1-phosphate <=> dTDP-glucose. dTTP + D-Glucose 1-phosphate <=> Diphosphate + dTDP-glucose (R02328, EC 2.7.7.24). Catalysed by glucose-1-phosphate thymidylyltransferase: rfbA (A6J80_01300), rfbA (A6J80_22610).
Step 2: dTDP-glucose <=> dTDP-4-oxo-6-deoxy-D-glucose. dTDP-glucose <=> dTDP-4-oxo-6-deoxy-D-glucose + H2O (R06513, EC 4.2.1.46). Catalysed by dTDP-glucose 4,6-dehydratase: rfbB (A6J80_01290), rfbB (A6J80_22600).
Step 3: dTDP-4-oxo-6-deoxy-D-glucose <=> dTDP-4-dehydro-beta-L-rhamnose (R06514, EC 5.1.3.13). Catalysed by dTDP-4-dehydrorhamnose 3,5-epimerase: rfbC (A6J80_01285), rfbC (A6J80_22595).
Step 4: dTDP-4-dehydro-beta-L-rhamnose <=> dTDP-L-rhamnose. dTDP-L-rhamnose + NADP+ <=> dTDP-4-dehydro-beta-L-rhamnose + NADPH + H+ (R02777, EC 1.1.1.133). Catalysed by dTDP-4-dehydrorhamnose reductase: rfbD (A6J80_01295), A6J80_22605.

[Reaction sequence 9]
Step 1: Lycopene <=> gamma-Carotene (R05341, EC 5.5.1.19). Catalysed by lycopene beta-cyclase: crtY (A6J80_22070).
Step 2: gamma-Carotene <=> beta-Carotene (R03824, EC 5.5.1.19). Catalysed by lycopene beta-cyclase: crtY.
Step 3: beta-Carotene <=> beta-Cryptoxanthin. beta-Carotene + 2 Reduced ferredoxin + H+ + Oxygen <=> beta-Cryptoxanthin + 2 Oxidized ferredoxin + H2O (R07558, EC 1.14.15.24). Catalysed by beta-carotene 3-hydroxylase: A6J80_22055.
Step 4: beta-Cryptoxanthin <=> Zeaxanthin. beta-Cryptoxanthin + 2 Reduced ferredoxin + H+ + Oxygen <=> Zeaxanthin + 2 Oxidized ferredoxin + H2O (R07559, EC 1.14.15.24). Catalysed by beta-carotene 3-hydroxylase: A6J80_22055.

[Reaction sequence 10]
Step 1: Dimethylallyl diphosphate + Isopentenyl diphosphate <=> Geranyl diphosphate. Dimethylallyl diphosphate + Isopentenyl diphosphate <=> Diphosphate + Geranyl diphosphate (R01658, EC 2.5.1.1). Catalysed by farnesyl diphosphate synthase: A6J80_08310; geranylgeranyl diphosphate synthase, type II: A6J80_22050.
Step 2: Geranyl diphosphate + Isopentenyl diphosphate <=> trans,trans-Farnesyl diphosphate. Geranyl diphosphate + Isopentenyl diphosphate <=> Diphosphate + trans,trans-Farnesyl diphosphate (R02003, EC 2.5.1.10). Catalysed by farnesyl diphosphate synthase: A6J80_08310; geranylgeranyl diphosphate synthase, type II: A6J80_22050.
Step 3: trans,trans-Farnesyl diphosphate + Isopentenyl diphosphate <=> Geranylgeranyl diphosphate. trans,trans-Farnesyl diphosphate + Isopentenyl diphosphate <=> Diphosphate + Geranylgeranyl diphosphate (R02061, EC 2.5.1.29). Catalysed by geranylgeranyl diphosphate synthase, type II: A6J80_22050.

[Reaction sequence 11]
Step 1: L-Serine <=> O-Acetyl-L-serine. L-Serine + Acetyl-CoA <=> O-Acetyl-L-serine + CoA (R00586, EC 2.3.1.30). Catalysed by serine O-acetyltransferase: A6J80_01330, cysE (A6J80_04970), A6J80_19075.
Step 2: O-Acetyl-L-serine + Hydrogen sulfide <=> L-Cysteine. O-Acetyl-L-serine + Hydrogen sulfide <=> L-Cysteine + Acetate (R00897, EC 2.5.1.47). Catalysed by cysteine synthase: cysK (A6J80_01170), A6J80_13595.

[Reaction sequence 12 (genes listed for only part of it)]
Step 1: D-Ribulose 1,5-bisphosphate <=> 2-Phosphoglycolate + 3-Phospho-D-glycerate. D-Ribulose 1,5-bisphosphate + Oxygen <=> 3-Phospho-D-glycerate + 2-Phosphoglycolate (R03140, EC 4.1.1.39). Catalysed by ribulose-bisphosphate carboxylase large chain: rbcL (A6J80_11690); ribulose-bisphosphate carboxylase small chain: A6J80_11695.
Step 2: 2-Phosphoglycolate <=> Glycolate. 2-Phosphoglycolate + H2O <=> Glycolate + Orthophosphate (R01334, EC 3.1.3.18). Catalysed by phosphoglycolate phosphatase: A6J80_07875, A6J80_14940, gph (A6J80_18535).
Step 3: Glycolate + Oxygen <=> Glyoxylate + Hydrogen peroxide (R00475, EC 1.1.3.15). Catalysed by glycolate dehydrogenase FAD-linked subunit: A6J80_18365; glycolate dehydrogenase FAD-binding subunit: A6J80_18370; glycolate dehydrogenase iron-sulfur subunit: A6J80_18375.
Step 4: Hydrogen peroxide <=> Oxygen. 2 Hydrogen peroxide <=> Oxygen + 2 H2O (R00009, EC 1.11.1.6). Catalysed by catalase: A6J80_17010.
Step 5: From the product of step 3: Glyoxylate + L-Glutamate <=> 2-Oxoglutarate + Glycine. Glycine + 2-Oxoglutarate <=> Glyoxylate + L-Glutamate (R00372, EC 2.6.1.44). Catalysed by alanine-glyoxylate transaminase / serine-glyoxylate transaminase / serine-pyruvate transaminase: A6J80_06650, A6J80_18870.
  Alternative to step 5: Glyoxylate => Glycine. L-Alanine + Glyoxylate <=> Pyruvate + Glycine (R00369, EC 2.6.1.44). Catalysed by alanine-glyoxylate transaminase / serine-glyoxylate transaminase / serine-pyruvate transaminase: A6J80_06650, A6J80_18870.
Step 6: Glycine <=> L-Serine. 5,10-Methylenetetrahydrofolate + Glycine + H2O <=> Tetrahydrofolate + L-Serine (R00945, EC 2.1.2.1). Catalysed by glycine hydroxymethyltransferase: glyA (A6J80_15705).
Step 7: L-Serine + Glyoxylate <=> Hydroxypyruvate + Glycine (R00588, EC 2.6.1.45). Catalysed by alanine-glyoxylate transaminase / serine-glyoxylate transaminase / serine-pyruvate transaminase: A6J80_06650, A6J80_18870.
Step 8: Hydroxypyruvate <=> D-Glycerate. D-Glycerate + NAD+ <=> Hydroxypyruvate + NADH + H+ (R01388, EC 1.1.1.26, 1.1.1.81). Catalysed by glyoxylate reductase: A6J80_15060; glyoxylate/hydroxypyruvate reductase: A6J80_03805. Alternatively: D-Glycerate + NADP+ <=> Hydroxypyruvate + NADPH + H+ (R01392, EC 1.1.1.79, 1.1.1.81). Catalysed by glyoxylate/hydroxypyruvate reductase: A6J80_03805.
Step 9: D-Glycerate <=> 3-Phospho-D-glycerate. Reaction R01514. No gene is listed for this step.
Step 10: From the product of step 7: Glycine <=> Ammonia. Glycine + Tetrahydrofolate + NAD+ <=> 5,10-Methylenetetrahydrofolate + Ammonia + CO2 + NADH + H+ (R01221, EC 1.4.1.27). Catalysed by glycine cleavage system P protein (glycine dehydrogenase): gcvP (A6J80_08835); dihydrolipoyl dehydrogenase: lpdA (A6J80_13240), lpdA (A6J80_14910); glycine cleavage system T protein (aminomethyltransferase): A6J80_01580, A6J80_01590, gcvT (A6J80_08845); glycine cleavage system H protein: gcvH (A6J80_08840).

[Reaction sequence 13 (genes listed for only part of it)]
Step 1: 5-Phospho-alpha-D-ribose 1-diphosphate <=> 1-(5-Phospho-D-ribosyl)-ATP. 1-(5-Phospho-D-ribosyl)-ATP + Diphosphate <=> ATP + 5-Phospho-alpha-D-ribose 1-diphosphate (R01071, EC 2.4.2.17). Catalysed by ATP phosphoribosyltransferase: A6J80_12965; ATP phosphoribosyltransferase regulatory subunit: A6J80_12960.
Step 2: 1-(5-Phospho-D-ribosyl)-ATP <=> Phosphoribosyl-AMP. 1-(5-Phospho-D-ribosyl)-ATP + H2O <=> Phosphoribosyl-AMP + Diphosphate (R04035, EC 3.6.1.31). Catalysed by phosphoribosyl-ATP pyrophosphohydrolase: A6J80_06340.
Step 3: Phosphoribosyl-AMP <=> 5-(5-Phospho-D-ribosylaminoformimino)-1-(5-phosphoribosyl)-imidazole-4-carboxamide. Phosphoribosyl-AMP + H2O <=> 5-(5-Phospho-D-ribosylaminoformimino)-1-(5-phosphoribosyl)-imidazole-4-carboxamide (R04037, EC 3.5.4.19). Catalysed by phosphoribosyl-AMP cyclohydrolase: A6J80_18000.
Step 4: 5-(5-Phospho-D-ribosylaminoformimino)-1-(5-phosphoribosyl)-imidazole-4-carboxamide <=> N-(5'-Phospho-D-1'-ribulosylformimino)-5-amino-1-(5''-phospho-D-ribosyl)-4-imidazolecarboxamide (R04640, EC 5.3.1.16). Catalysed by phosphoribosylformimino-5-aminoimidazole carboxamide ribotide isomerase: A6J80_06330.
Step 5: N-(5'-Phospho-D-1'-ribulosylformimino)-5-amino-1-(5''-phospho-D-ribosyl)-4-imidazolecarboxamide <=> D-erythro-1-(Imidazol-4-yl)glycerol 3-phosphate. N-(5'-Phospho-D-1'-ribulosylformimino)-5-amino-1-(5''-phospho-D-ribosyl)-4-imidazolecarboxamide + L-Glutamine <=> D-erythro-1-(Imidazol-4-yl)glycerol 3-phosphate + 1-(5'-Phosphoribosyl)-5-amino-4-imidazolecarboxamide + L-Glutamate (R04558, EC 4.3.2.10). Catalysed by imidazole glycerol-phosphate synthase subunit HisF: A6J80_06335; imidazole glycerol-phosphate synthase subunit HisH: A6J80_06320.
Step 6: D-erythro-1-(Imidazol-4-yl)glycerol 3-phosphate <=> 3-(Imidazol-4-yl)-2-oxopropyl phosphate. D-erythro-1-(Imidazol-4-yl)glycerol 3-phosphate <=> 3-(Imidazol-4-yl)-2-oxopropyl phosphate + H2O (R03457, EC 4.2.1.19). Catalysed by imidazoleglycerol-phosphate dehydratase: A6J80_06315.
Step 7: 3-(Imidazol-4-yl)-2-oxopropyl phosphate <=> L-Histidinol phosphate. L-Histidinol phosphate + 2-Oxoglutarate <=> 3-(Imidazol-4-yl)-2-oxopropyl phosphate + L-Glutamate (R03243, EC 2.6.1.9). Catalysed by histidinol-phosphate aminotransferase: A6J80_06870, A6J80_17640.
Step 8: L-Histidinol phosphate <=> L-Histidinol. Reaction R03013. No gene is listed for this step.
Step 9: L-Histidinol <=> L-Histidinal. L-Histidinol + NAD+ <=> L-Histidinal + NADH + H+ (R03012, EC 1.1.1.23). Catalysed by histidinol dehydrogenase: hisD (A6J80_12865).
Step 10: L-Histidinal <=> L-Histidine. L-Histidinal + H2O + NAD+ <=> L-Histidine + NADH + H+ (R01163, EC 1.1.1.23). Catalysed by histidinol dehydrogenase: hisD.

[Reaction sequence 14 (genes listed for only part of it)]
Step 1: GTP <=> 2,5-Diamino-6-(5-phospho-D-ribosylamino)pyrimidin-4(3H)-one. GTP + 4 H2O <=> Formate + 2,5-Diamino-6-(5-phospho-D-ribosylamino)pyrimidin-4(3H)-one + 2 Orthophosphate (R00425, EC 3.5.4.25). Catalysed by GTP cyclohydrolase II: ribA (A6J80_08955); 3,4-dihydroxy 2-butanone 4-phosphate synthase / GTP cyclohydrolase II: ribB (A6J80_20020).
Step 2: 2,5-Diamino-6-(5-phospho-D-ribosylamino)pyrimidin-4(3H)-one <=> 5-Amino-6-(5'-phosphoribosylamino)uracil. 2,5-Diamino-6-(5-phospho-D-ribosylamino)pyrimidin-4(3H)-one + H2O <=> 5-Amino-6-(5'-phosphoribosylamino)uracil + Ammonia (R03459, EC 3.5.4.26). Catalysed by diaminohydroxyphosphoribosylaminopyrimidine deaminase / 5-amino-6-(5-phosphoribosylamino)uracil reductase: ribD (A6J80_20045).
Step 3: 5-Amino-6-(5'-phosphoribosylamino)uracil <=> 5-Amino-6-(5'-phospho-D-ribitylamino)uracil. 5-Amino-6-(5'-phospho-D-ribitylamino)uracil + NADP+ <=> 5-Amino-6-(5'-phosphoribosylamino)uracil + NADPH + H+ (R03458, EC 1.1.1.193). Catalysed by diaminohydroxyphosphoribosylaminopyrimidine deaminase / 5-amino-6-(5-phosphoribosylamino)uracil reductase: ribD.
Step 4: 5-Amino-6-(5'-phospho-D-ribitylamino)uracil <=> 5-Amino-6-(1-D-ribitylamino)uracil. Reaction R07280. No gene is listed for this step.
Step 5: New starting compound: D-Ribulose 5-phosphate <=> L-3,4-Dihydroxybutan-2-one 4-phosphate. D-Ribulose 5-phosphate <=> L-3,4-Dihydroxybutan-2-one 4-phosphate + Formate (R07281, EC 4.1.99.12). Catalysed by 3,4-dihydroxy 2-butanone 4-phosphate synthase / GTP cyclohydrolase II: ribB.
Step 6: 5-Amino-6-(1-D-ribitylamino)uracil + L-3,4-Dihydroxybutan-2-one 4-phosphate <=> 6,7-Dimethyl-8-(D-ribityl)lumazine. 5-Amino-6-(1-D-ribitylamino)uracil + L-3,4-Dihydroxybutan-2-one 4-phosphate <=> 6,7-Dimethyl-8-(D-ribityl)lumazine + 2 H2O + Orthophosphate (R04457, EC 2.5.1.78). Catalysed by 6,7-dimethyl-8-ribityllumazine synthase: A6J80_20015.
Step 7: 6,7-Dimethyl-8-(D-ribityl)lumazine <=> Riboflavin. 2 6,7-Dimethyl-8-(D-ribityl)lumazine <=> Riboflavin + 5-Amino-6-(1-D-ribitylamino)uracil (R00066, EC 2.5.1.9). Catalysed by riboflavin synthase: A6J80_20025.
Step 8: Riboflavin <=> FMN. ATP + Riboflavin <=> ADP + FMN (R00549, EC 2.7.1.26). Catalysed by riboflavin kinase / FMN adenylyltransferase: A6J80_01465, A6J80_02650.
Step 9: FMN <=> FAD. ATP + FMN <=> Diphosphate + FAD (R00161, EC 2.7.7.2). Catalysed by riboflavin kinase / FMN adenylyltransferase: A6J80_01465, A6J80_02650.

[Reaction sequence 15 (genes listed for only part of it)]
Step 1: L-Glutamate <=> L-Glutamyl-tRNA(Glu). tRNA(Glu) + L-Glutamate + ATP <=> L-Glutamyl-tRNA(Glu) + Diphosphate + AMP (R05578, EC 6.1.1.17). Catalysed by glutamyl-tRNA synthetase: A6J80_04305, A6J80_13480.
Step 2: L-Glutamyl-tRNA(Glu) <=> (S)-4-Amino-5-oxopentanoate. Reaction R04109. No gene is listed for this step.
Step 3: (S)-4-Amino-5-oxopentanoate <=> 5-Aminolevulinate. Reaction R02272. No gene is listed for this step.
Step 4: 5-Aminolevulinate <=> Porphobilinogen. 2 5-Aminolevulinate <=> Porphobilinogen + 2 H2O (R00036, EC 4.2.1.24). Catalysed by porphobilinogen synthase: A6J80_05925.
Step 5: Porphobilinogen <=> Hydroxymethylbilane. 4 Porphobilinogen + H2O <=> Hydroxymethylbilane + 4 Ammonia (R00084, EC 2.5.1.61). Catalysed by hydroxymethylbilane synthase: A6J80_18330.
Step 6: Hydroxymethylbilane <=> Uroporphyrinogen III. Hydroxymethylbilane <=> Uroporphyrinogen III + H2O (R03165, EC 4.2.1.75). Catalysed by uroporphyrinogen-III synthase: A6J80_07140.
Step 7: Uroporphyrinogen III <=> Coproporphyrinogen III. Uroporphyrinogen III <=> Coproporphyrinogen III + 4 CO2 (R03197, EC 4.1.1.37). Catalysed by uroporphyrinogen decarboxylase: A6J80_18325.
Step 8: Coproporphyrinogen III <=> Protoporphyrinogen IX. Coproporphyrinogen III + Oxygen <=> Protoporphyrinogen IX + 2 CO2 + 2 H2O (R03220, EC 1.3.3.3). Catalysed by coproporphyrinogen III oxidase: A6J80_05275. Alternatively: Coproporphyrinogen III + 2 S-Adenosyl-L-methionine <=> Protoporphyrinogen IX + 2 CO2 + 2 L-Methionine + 2 5'-Deoxyadenosine (R06895, EC 1.3.98.3). Catalysed by oxygen-independent coproporphyrinogen III oxidase: hemN (A6J80_05355).
Step 9: Protoporphyrinogen IX => Protoporphyrin. Protoporphyrinogen IX + 3 Acceptor <=> Protoporphyrin + 3 Reduced acceptor (R12605, EC 1.3.99.-). Catalysed by protoporphyrinogen IX oxidase: A6J80_01845, hemJ (A6J80_09825).
Step 10: Protoporphyrin <=> Heme. Protoporphyrin + Fe2+ <=> Heme + 2 H+ (R00310, EC 4.98.1.1). Catalysed by protoporphyrin/coproporphyrin ferrochelatase: A6J80_11615.

[Reaction sequence 16]
Step 1: L-Aspartate <=> 4-Phospho-L-aspartate. ATP + L-Aspartate <=> ADP + 4-Phospho-L-aspartate (R00480, EC 2.7.2.4). Catalysed by aspartate kinase: A6J80_15395.
Step 2: 4-Phospho-L-aspartate <=> L-Aspartate 4-semialdehyde. L-Aspartate 4-semialdehyde + Orthophosphate + NADP+ <=> 4-Phospho-L-aspartate + NADPH + H+ (R02291, EC 1.2.1.11). Catalysed by aspartate-semialdehyde dehydrogenase: A6J80_09410.
Step 3: L-Aspartate 4-semialdehyde <=> (2S,4S)-4-Hydroxy-2,3,4,5-tetrahydrodipicolinate. L-Aspartate 4-semialdehyde + Pyruvate <=> (2S,4S)-4-Hydroxy-2,3,4,5-tetrahydrodipicolinate + H2O (R10147, EC 4.3.3.7). Catalysed by 4-hydroxy-tetrahydrodipicolinate synthase: A6J80_06705, A6J80_14405, A6J80_19530, A6J80_19730.

This pathway is Biosynthesis of secondary metabolites - Paracoccus yeei.
KEGG pathway pye01110
Class: Pathway map
